A KEGG organism pathway
Organism: Salinarchaeum sp. Harcht-Bsk1 (Prokaryotes > Archaea > Methanobacteriota > Salinarchaeum)
The steps and any description are KEGG's general ones. This genome's genes are matched to them by orthology.

[Reaction sequence 1 (genes listed for only part of it)]
1. Acetyl-CoA + Oxaloacetate <=> Citrate. Citrate + CoA <=> Acetyl-CoA + H2O + Oxaloacetate (R00351, EC 2.3.3.1, 2.3.3.5). Catalysed by citrate synthase: L593_02950; 2-methylcitrate synthase: L593_08860.
2. Citrate => Isocitrate. Citrate <=> cis-Aconitate + H2O (R01325, EC 4.2.1.3). Catalysed by aconitate hydratase A / 2-methylisocitrate dehydratase: L593_09585. Then: Isocitrate <=> cis-Aconitate + H2O (R01900, EC 4.2.1.3). Catalysed by aconitate hydratase A / 2-methylisocitrate dehydratase: L593_09585. Alternatively: Citrate <=> Isocitrate (R01324, EC 4.2.1.3). Catalysed by aconitate hydratase A / 2-methylisocitrate dehydratase: L593_09585.
3. Isocitrate => 2-Oxoglutarate. Isocitrate + NADP+ <=> Oxalosuccinate + NADPH + H+ (R01899, EC 1.1.1.42). Catalysed by isocitrate dehydrogenase: L593_02850. Then: Oxalosuccinate <=> 2-Oxoglutarate + CO2 (R00268, EC 1.1.1.42). Catalysed by isocitrate dehydrogenase: L593_02850. Alternatively: Isocitrate + NADP+ <=> 2-Oxoglutarate + CO2 + NADPH + H+ (R00267, EC 1.1.1.42). Catalysed by isocitrate dehydrogenase: L593_02850.
4. 2-Oxoglutarate + Enzyme N6-(lipoyl)lysine => [Dihydrolipoyllysine-residue succinyltransferase] S-succinyldihydrolipoyllysine. Reaction R00621 then R03316 or R01700. No gene is listed for this step.
5. [Dihydrolipoyllysine-residue succinyltransferase] S-succinyldihydrolipoyllysine => Succinyl-CoA + Enzyme N6-(dihydrolipoyl)lysine. Reaction R02570. No gene is listed for this step.
6. Enzyme N6-(dihydrolipoyl)lysine => Enzyme N6-(lipoyl)lysine. Enzyme N6-(dihydrolipoyl)lysine + NAD+ <=> Enzyme N6-(lipoyl)lysine + NADH + H+ (R07618, EC 1.8.1.4). Catalysed by dihydrolipoyl dehydrogenase: L593_09470.
  Alternative to steps 4-5: 2-Oxoglutarate <=> Succinyl-CoA. 2 Reduced ferredoxin + Succinyl-CoA + CO2 + 2 H+ <=> 2 Oxidized ferredoxin + 2-Oxoglutarate + CoA (R01197, EC 1.2.7.11, 1.2.7.3). Catalysed by 2-oxoglutarate/2-oxoacid ferredoxin oxidoreductase subunit alpha: L593_02630; 2-oxoglutarate/2-oxoacid ferredoxin oxidoreductase subunit beta: L593_02625.
7. Succinyl-CoA <=> Succinate. ATP + Succinate + CoA <=> ADP + Orthophosphate + Succinyl-CoA (R00405, EC 6.2.1.5). Catalysed by succinyl-CoA synthetase alpha subunit: L593_10565; succinyl-CoA synthetase beta subunit: sucC (L593_10570).
8. Succinate <=> Fumarate. Quinone + Succinate <=> Hydroquinone + Fumarate (R02164, EC 1.3.5.1). Catalysed by succinate dehydrogenase flavoprotein subunit: L593_04785; succinate dehydrogenase iron-sulfur subunit: L593_04790; succinate dehydrogenase cytochrome b subunit: L593_04800; succinate dehydrogenase membrane anchor subunit: L593_04795.
9. Fumarate <=> (S)-Malate. (S)-Malate <=> Fumarate + H2O (R01082, EC 4.2.1.2). Catalysed by fumarate hydratase, class II: fumC (L593_00205).
10. (S)-Malate <=> Oxaloacetate. (S)-Malate + NAD+ <=> Oxaloacetate + NADH + H+ (R00342, EC 1.1.1.37). Catalysed by malate dehydrogenase: L593_05625.

[Reaction sequence 2]
1. Glycerone phosphate <=> D-Glyceraldehyde 3-phosphate. D-Glyceraldehyde 3-phosphate <=> Glycerone phosphate (R01015, EC 5.3.1.1). Catalysed by triosephosphate isomerase (TIM): L593_01930.
2. D-Glyceraldehyde 3-phosphate <=> 3-Phospho-D-glyceroyl phosphate. D-Glyceraldehyde 3-phosphate + Orthophosphate + NAD+ <=> 3-Phospho-D-glyceroyl phosphate + NADH + H+ (R01061, EC 1.2.1.12, 1.2.1.59). Catalysed by glyceraldehyde 3-phosphate dehydrogenase (phosphorylating): L593_02150; glyceraldehyde-3-phosphate dehydrogenase (NAD(P)+) (phosphorylating): L593_02145. Alternatively: D-Glyceraldehyde 3-phosphate + Orthophosphate + NADP+ <=> 3-Phospho-D-glyceroyl phosphate + NADPH + H+ (R01063, EC 1.2.1.59). Catalysed by glyceraldehyde-3-phosphate dehydrogenase (NAD(P)+) (phosphorylating): L593_02145.
3. 3-Phospho-D-glyceroyl phosphate <=> 3-Phospho-D-glycerate. ATP + 3-Phospho-D-glycerate <=> ADP + 3-Phospho-D-glyceroyl phosphate (R01512, EC 2.7.2.3). Catalysed by phosphoglycerate kinase: pgk (L593_02155).
4. 3-Phospho-D-glycerate <=> 2-Phospho-D-glycerate. 2-Phospho-D-glycerate <=> 3-Phospho-D-glycerate (R01518, EC 5.4.2.12). Catalysed by 2,3-bisphosphoglycerate-independent phosphoglycerate mutase: L593_11605.
5. 2-Phospho-D-glycerate <=> Phosphoenolpyruvate. 2-Phospho-D-glycerate <=> Phosphoenolpyruvate + H2O (R00658, EC 4.2.1.11). Catalysed by enolase 1/2/3: eno (L593_05205).
6. Phosphoenolpyruvate => Pyruvate. ATP + Pyruvate <=> ADP + Phosphoenolpyruvate (R00200, EC 2.7.1.40). Catalysed by pyruvate kinase: L593_08940.

[Reaction sequence 3]
1. D-Gluconic acid => 2-Dehydro-3-deoxy-D-gluconate. D-Gluconic acid <=> 2-Dehydro-3-deoxy-D-gluconate + H2O (R01538, EC 4.2.1.140). Catalysed by gluconate/galactonate dehydratase: L593_03520, L593_07320.
2. 2-Dehydro-3-deoxy-D-gluconate => 2-Dehydro-3-deoxy-6-phospho-D-gluconate. ATP + 2-Dehydro-3-deoxy-D-gluconate <=> ADP + 2-Dehydro-3-deoxy-6-phospho-D-gluconate (R01541, EC 2.7.1.178). Catalysed by 2-dehydro-3-deoxyglucono/galactono-kinase: L593_03800, L593_14085.
3. 2-Dehydro-3-deoxy-6-phospho-D-gluconate <=> D-Glyceraldehyde 3-phosphate + Pyruvate (R05605, EC 4.1.2.14, 4.1.2.55). Catalysed by 2-dehydro-3-deoxy-phosphogluconate/2-dehydro-3-deoxy-6-phosphogalactonate aldolase: L593_03535.
4. D-Glyceraldehyde 3-phosphate <=> 3-Phospho-D-glyceroyl phosphate. Reaction R01061 (L593_02150, L593_02145), as in step 2 of reaction sequence 2. Alternatively: Reaction R01063 (L593_02145), as in step 2 of reaction sequence 2.
5. 3-Phospho-D-glyceroyl phosphate <=> 3-Phospho-D-glycerate. Reaction R01512 (pgk), as in step 3 of reaction sequence 2.

[Reaction sequence 4]
1. beta-D-Glucose 6-phosphate => D-Glucono-1,5-lactone 6-phosphate. beta-D-Glucose 6-phosphate + NAD+ <=> D-Glucono-1,5-lactone 6-phosphate + NADH + H+ (R10907, EC 1.1.1.388). Catalysed by NAD+ dependent glucose-6-phosphate dehydrogenase: L593_05140, L593_11535.
2. D-Glucono-1,5-lactone 6-phosphate => 6-Phospho-D-gluconate. D-Glucono-1,5-lactone 6-phosphate + H2O <=> 6-Phospho-D-gluconate (R02035, EC 3.1.1.31). Catalysed by 6-phosphogluconolactonase: L593_06425.
3. 6-Phospho-D-gluconate => D-Ribulose 5-phosphate. 6-Phospho-D-gluconate + NADP+ <=> D-Ribulose 5-phosphate + CO2 + NADPH + H+ (R01528, EC 1.1.1.44). Catalysed by 6-phosphogluconate dehydrogenase: L593_00450. Alternatively: 6-Phospho-D-gluconate + NAD+ <=> D-Ribulose 5-phosphate + CO2 + NADH + H+ (R10221, EC 1.1.1.343). Catalysed by 6-phosphogluconate dehydrogenase: L593_00450.

[Reaction sequence 5]
1. Glycine + Lipoylprotein <=> [Protein]-S8-aminomethyldihydrolipoyllysine + CO2 (R03425, EC 1.4.4.2). Catalysed by glycine cleavage system P protein (glycine dehydrogenase) subunit 1: L593_06655; glycine cleavage system P protein (glycine dehydrogenase) subunit 2: L593_06650.
2. [Protein]-S8-aminomethyldihydrolipoyllysine + Tetrahydrofolate <=> Dihydrolipoylprotein + 5,10-Methylenetetrahydrofolate + Ammonia (R04125, EC 2.1.2.10). Catalysed by glycine cleavage system T protein (aminomethyltransferase): gcvT (L593_05735), L593_13255.
3. Dihydrolipoylprotein => Lipoylprotein. Dihydrolipoylprotein + NAD+ <=> Lipoylprotein + NADH + H+ (R03815, EC 1.8.1.4). Catalysed by dihydrolipoyl dehydrogenase: L593_09470.
4. From the substrate of step 2: Glycine + Tetrahydrofolate => Ammonia + 5,10-Methylenetetrahydrofolate. Glycine + Tetrahydrofolate + NAD+ <=> 5,10-Methylenetetrahydrofolate + Ammonia + CO2 + NADH + H+ (R01221, EC 1.4.1.27). Catalysed by glycine cleavage system P protein (glycine dehydrogenase) subunit 1: L593_06655; glycine cleavage system P protein (glycine dehydrogenase) subunit 2: L593_06650; dihydrolipoyl dehydrogenase: L593_09470; glycine cleavage system T protein (aminomethyltransferase): gcvT, L593_13255; glycine cleavage system H protein: L593_05730.

[Reaction sequence 6]
1. Propanoyl-CoA => (S)-Methylmalonyl-CoA. ATP + Propanoyl-CoA + HCO3- <=> ADP + Orthophosphate + (S)-Methylmalonyl-CoA (R01859, EC 6.4.1.3). Catalysed by acetyl-CoA/propionyl-CoA/long-chain acyl-CoA carboxylase, biotin carboxylase, biotin carboxyl carrier protein: L593_09100; acetyl-CoA/propionyl-CoA carboxylase carboxyl transferase subunit: L593_03440; acetyl-CoA/propionyl-CoA carboxylase, PccX subunit: L593_03445.
2. (S)-Methylmalonyl-CoA => (R)-Methylmalonyl-CoA. (R)-Methylmalonyl-CoA <=> (S)-Methylmalonyl-CoA (R02765, EC 5.1.99.1). Catalysed by methylmalonyl-CoA/ethylmalonyl-CoA epimerase: L593_02660.
3. (R)-Methylmalonyl-CoA <=> Succinyl-CoA (R00833, EC 5.4.99.2). Catalysed by methylmalonyl-CoA mutase, N-terminal domain: L593_02695, L593_10360; methylmalonyl-CoA mutase, C-terminal domain: L593_12915.

[Reaction sequence 7 (genes listed for only part of it)]
1. Acetyl-CoA <=> Pyruvate. 2 Reduced ferredoxin + Acetyl-CoA + CO2 + 2 H+ <=> 2 Oxidized ferredoxin + Pyruvate + CoA (R01196, EC 1.2.7.1, 1.2.7.11). Catalysed by pyruvate ferredoxin oxidoreductase alpha subunit: L593_13250; pyruvate ferredoxin oxidoreductase beta subunit: L593_13245; 2-oxoglutarate/2-oxoacid ferredoxin oxidoreductase subunit alpha: L593_02630; 2-oxoglutarate/2-oxoacid ferredoxin oxidoreductase subunit beta: L593_02625.
2. Pyruvate => Phosphoenolpyruvate. ATP + Pyruvate + H2O <=> AMP + Phosphoenolpyruvate + Orthophosphate (R00199, EC 2.7.9.2). Catalysed by pyruvate, water dikinase: L593_04000.
3. Phosphoenolpyruvate => Oxaloacetate. Orthophosphate + Oxaloacetate <=> H2O + Phosphoenolpyruvate + CO2 (R00345, EC 4.1.1.31). Catalysed by phosphoenolpyruvate carboxylase: L593_10205.
4. Oxaloacetate <=> (S)-Malate. Reaction R00342 (L593_05625), as in step 10 of reaction sequence 1.
5. (S)-Malate <=> Fumarate. Reaction R01082 (fumC), as in step 9 of reaction sequence 1.
6. Fumarate <=> Succinate. Reaction R02164 (L593_04785, L593_04790, L593_04800, L593_04795), as in step 8 of reaction sequence 1.
7. Succinate <=> Succinyl-CoA. Reaction R00405 (L593_10565, sucC), as in step 7 of reaction sequence 1.
8. Succinyl-CoA => Succinate semialdehyde. Reaction R09280. No gene is listed for this step.
9. Succinate semialdehyde <=> 4-Hydroxybutanoic acid. Reaction R09281. No gene is listed for this step.
10. 4-Hydroxybutanoic acid => 4-Hydroxybutyryl-CoA. Reaction R09279. No gene is listed for this step.
11. 4-Hydroxybutyryl-CoA <=> Crotonoyl-CoA. Reaction R10782. No gene is listed for this step.
12. Crotonoyl-CoA <=> (S)-3-Hydroxybutanoyl-CoA. (S)-3-Hydroxybutanoyl-CoA <=> Crotonoyl-CoA + H2O (R03026, EC 4.2.1.17). Catalysed by enoyl-CoA hydratase / 3-hydroxyacyl-CoA dehydrogenase: L593_01040, L593_12275, L593_14950.
13. (S)-3-Hydroxybutanoyl-CoA <=> Acetoacetyl-CoA. (S)-3-Hydroxybutanoyl-CoA + NAD+ <=> Acetoacetyl-CoA + NADH + H+ (R01975, EC 1.1.1.35). Catalysed by enoyl-CoA hydratase / 3-hydroxyacyl-CoA dehydrogenase: L593_01040, L593_12275, L593_14950.
14. Acetoacetyl-CoA <=> Acetyl-CoA. 2 Acetyl-CoA <=> CoA + Acetoacetyl-CoA (R00238, EC 2.3.1.9). Catalysed by acetyl-CoA C-acetyltransferase: L593_01105, L593_02445, L593_09280, L593_11610.

[Reaction sequence 8 (genes listed for only part of it)]
1. alpha-D-Glucose => alpha-D-Glucose 6-phosphate. ATP + alpha-D-Glucose <=> ADP + alpha-D-Glucose 6-phosphate (R01786, EC 2.7.1.2). Catalysed by glucokinase: L593_11755, L593_14140.
2. alpha-D-Glucose 6-phosphate <=> D-Fructose 6-phosphate (R13199, EC 5.3.1.9). Catalysed by glucose-6-phosphate isomerase: L593_13185.
3. D-Fructose 6-phosphate => D-Fructose 1,6-bisphosphate. Reaction R00756 or R05805. No gene is listed for this step.
4. D-Fructose 1,6-bisphosphate <=> Glycerone phosphate + D-Glyceraldehyde 3-phosphate (R01068, EC 4.1.2.13). Catalysed by fructose-bisphosphate aldolase, class I: L593_00755; fructose-bisphosphate aldolase / 2-amino-3,7-dideoxy-D-threo-hept-6-ulosonate synthase: L593_00075.
5. Glycerone phosphate <=> D-Glyceraldehyde 3-phosphate. Reaction R01015 (L593_01930), as in step 1 of reaction sequence 2.
6. D-Glyceraldehyde 3-phosphate <=> 3-Phospho-D-glyceroyl phosphate. Reaction R01061 (L593_02150, L593_02145), as in step 2 of reaction sequence 2. Alternatively: Reaction R01063 (L593_02145), as in step 2 of reaction sequence 2.
7. 3-Phospho-D-glyceroyl phosphate <=> 3-Phospho-D-glycerate. Reaction R01512 (pgk), as in step 3 of reaction sequence 2.
8. 3-Phospho-D-glycerate <=> 2-Phospho-D-glycerate. Reaction R01518 (L593_11605), as in step 4 of reaction sequence 2.
9. 2-Phospho-D-glycerate <=> Phosphoenolpyruvate. Reaction R00658 (eno), as in step 5 of reaction sequence 2.
10. Phosphoenolpyruvate => Pyruvate. Reaction R00200 (L593_08940), as in step 6 of reaction sequence 2.

[Reaction sequence 9 (genes listed for only part of it)]
1. Oxaloacetate + Acetyl-CoA <=> Citrate. Reaction R00351 (L593_02950, L593_08860), as in step 1 of reaction sequence 1.
2. Citrate => cis-Aconitate. Reaction R01325 (L593_09585), as in step 2 of reaction sequence 1.
3. cis-Aconitate => Isocitrate. Reaction R01900 (L593_09585), as in step 2 of reaction sequence 1.
4. Isocitrate => Oxalosuccinate. Reaction R01899 (L593_02850), as in step 3 of reaction sequence 1.
5. Oxalosuccinate => 2-Oxoglutarate. Reaction R00268 (L593_02850), as in step 3 of reaction sequence 1.
6. 2-Oxoglutarate <=> L-Glutamate. L-Glutamate + NADP+ + H2O <=> 2-Oxoglutarate + Ammonia + NADPH + H+ (R00248, EC 1.4.1.3). Catalysed by glutamate dehydrogenase (NAD(P)+): L593_01520, L593_13385.
7. L-Glutamate => L-threo-3-Methylaspartate. L-threo-3-Methylaspartate <=> L-Glutamate (R00262, EC 5.4.99.1). Catalysed by methylaspartate mutase sigma subunit: L593_04680; methylaspartate mutase epsilon subunit: L593_04675.
8. L-threo-3-Methylaspartate => Mesaconate. L-threo-3-Methylaspartate <=> Mesaconate + Ammonia (R03696, EC 4.3.1.2). Catalysed by methylaspartate ammonia-lyase: L593_04670.
9. Mesaconate => 2-Methylfumaryl-CoA. Succinyl-CoA + Mesaconate <=> Succinate + 2-Methylfumaryl-CoA (R10904, EC 2.8.3.26). Catalysed by succinyl-CoA:mesaconate CoA transferase: L593_04685.
10. 2-Methylfumaryl-CoA <=> L-erythro-3-Methylmalyl-CoA. L-erythro-3-Methylmalyl-CoA <=> 2-Methylfumaryl-CoA + H2O (R05076, EC 4.2.1.148). Catalysed by 2-methylfumaryl-CoA hydratase: L593_04665.
11. L-erythro-3-Methylmalyl-CoA <=> Glyoxylate. Propanoyl-CoA + Glyoxylate <=> L-erythro-3-Methylmalyl-CoA (R00934, EC 4.1.3.24). Catalysed by beta-methylmalyl-CoA/(S)-malyl-CoA lyase: L593_04660.
12. Glyoxylate + Acetyl-CoA <=> L-Malyl-CoA. Reaction R00473. No gene is listed for this step.
13. L-Malyl-CoA => (S)-Malate. Reaction R10612. No gene is listed for this step.
14. (S)-Malate <=> Oxaloacetate. Reaction R00342 (L593_05625), as in step 10 of reaction sequence 1.

[Reaction sequence 10 (genes listed for only part of it)]
1. Glycine => L-Serine. 5,10-Methylenetetrahydrofolate + Glycine + H2O <=> Tetrahydrofolate + L-Serine (R00945, EC 2.1.2.1). Catalysed by glycine hydroxymethyltransferase: glyA (L593_07460), glyA (L593_13500).
2. L-Serine => Hydroxypyruvate. L-Serine + Glyoxylate <=> Hydroxypyruvate + Glycine (R00588, EC 2.6.1.45). Catalysed by alanine-glyoxylate transaminase / serine-glyoxylate transaminase / serine-pyruvate transaminase: L593_05655.
3. Hydroxypyruvate => D-Glycerate. Reaction R01388. No gene is listed for this step.
4. D-Glycerate => 2-Phospho-D-glycerate. D-Glycerate + ATP <=> 2-Phospho-D-glycerate + ADP (R08572, EC 2.7.1.165). Catalysed by glycerate 2-kinase: L593_08705.
5. 2-Phospho-D-glycerate <=> Phosphoenolpyruvate. Reaction R00658 (eno), as in step 5 of reaction sequence 2.
6. Phosphoenolpyruvate => Oxaloacetate. Reaction R00345 (L593_10205), as in step 3 of reaction sequence 7.
7. Oxaloacetate <=> (S)-Malate. Reaction R00342 (L593_05625), as in step 10 of reaction sequence 1.
8. (S)-Malate => L-Malyl-CoA. Reaction R01256. No gene is listed for this step.
9. L-Malyl-CoA <=> Glyoxylate. Reaction R00473. No gene is listed for this step.
10. Glyoxylate => Glycine. Reaction R00588 (L593_05655), as in step 2 of reaction sequence 10.

[Reaction sequence 11 (genes listed for only part of it)]
1. Oxaloacetate + Propanoyl-CoA <=> 2-Methylcitrate. 2-Methylcitrate + CoA <=> Propanoyl-CoA + Oxaloacetate + H2O (R00931, EC 2.3.3.5). Catalysed by 2-methylcitrate synthase: L593_08860.
2. 2-Methylcitrate => 2-Methyl-trans-aconitate. Reaction R11263. No gene is listed for this step.
3. 2-Methyl-trans-aconitate => (Z)-But-2-ene-1,2,3-tricarboxylate. Reaction R11264. No gene is listed for this step.
  Alternative to steps 2-3: 2-Methylcitrate => (Z)-But-2-ene-1,2,3-tricarboxylate. 2-Methylcitrate <=> (Z)-But-2-ene-1,2,3-tricarboxylate + H2O (R04424, EC 4.2.1.79). Catalysed by 2-methylcitrate dehydratase: L593_08345.
4. (Z)-But-2-ene-1,2,3-tricarboxylate <=> (2S,3R)-3-Hydroxybutane-1,2,3-tricarboxylate. (2S,3R)-3-Hydroxybutane-1,2,3-tricarboxylate <=> (Z)-But-2-ene-1,2,3-tricarboxylate + H2O (R04425, EC 4.2.1.99). Catalysed by aconitate hydratase A / 2-methylisocitrate dehydratase: L593_09585.
5. (2S,3R)-3-Hydroxybutane-1,2,3-tricarboxylate <=> Succinate. Reaction R00409. No gene is listed for this step.
6. Succinate <=> Fumarate. Reaction R02164 (L593_04785, L593_04790, L593_04800, L593_04795), as in step 8 of reaction sequence 1.
7. Fumarate <=> (S)-Malate. Reaction R01082 (fumC), as in step 9 of reaction sequence 1.
8. (S)-Malate <=> Oxaloacetate. Reaction R00342 (L593_05625), as in step 10 of reaction sequence 1.

[Reaction sequence 12 (genes listed for only part of it)]
1. 3-Phospho-D-glycerate => 3-Phosphonooxypyruvate. 3-Phospho-D-glycerate + NAD+ <=> 3-Phosphonooxypyruvate + NADH + H+ (R01513, EC 1.1.1.95). Catalysed by D-3-phosphoglycerate dehydrogenase / 2-oxoglutarate reductase: L593_07170, L593_08075.
2. 3-Phosphonooxypyruvate => O-Phospho-L-serine. Reaction R04173. No gene is listed for this step.
3. O-Phospho-L-serine => L-Serine. O-Phospho-L-serine + H2O <=> L-Serine + Orthophosphate (R00582, EC 3.1.3.3). Catalysed by phosphoserine phosphatase: L593_03375.

[Further reactions]
  Acetyl-CoA => Malonyl-CoA. ATP + Acetyl-CoA + HCO3- <=> ADP + Orthophosphate + Malonyl-CoA (R00742, EC 6.4.1.2). Catalysed by acetyl-CoA/propionyl-CoA/long-chain acyl-CoA carboxylase, biotin carboxylase, biotin carboxyl carrier protein: L593_09100; acetyl-CoA/propionyl-CoA carboxylase carboxyl transferase subunit: L593_03440; acetyl-CoA/propionyl-CoA carboxylase, PccX subunit: L593_03445.
  (R)-3-Hydroxybutanoyl-CoA <=> Crotonoyl-CoA. (R)-3-Hydroxybutanoyl-CoA <=> Crotonoyl-CoA + H2O (R03027, EC 4.2.1.55). Catalysed by 3-hydroxybutyryl-CoA dehydratase: L593_00945.
  (2S)-Ethylmalonyl-CoA <=> (2R)-Ethylmalonyl-CoA (R09979, EC 5.1.99.1). Catalysed by methylmalonyl-CoA/ethylmalonyl-CoA epimerase: L593_02660.
  D-Fructose 1,6-bisphosphate => D-Fructose 6-phosphate. D-Fructose 1,6-bisphosphate + H2O <=> D-Fructose 6-phosphate + Orthophosphate (R00762, EC 3.1.3.11). Catalysed by fructose-1,6-bisphosphatase I: L593_13015.
  D-Erythrose 4-phosphate + Glycerone phosphate => Sedoheptulose 1,7-bisphosphate. Sedoheptulose 1,7-bisphosphate <=> Glycerone phosphate + D-Erythrose 4-phosphate (R01829, EC 4.1.2.13). Catalysed by fructose-bisphosphate aldolase, class I: L593_00755.
  D-Ribose 5-phosphate <=> D-Ribulose 5-phosphate (R01056, EC 5.3.1.6). Catalysed by ribose 5-phosphate isomerase A: L593_08625.
  Glyoxylate + L-Glutamate => 2-Oxoglutarate + Glycine. Glycine + 2-Oxoglutarate <=> Glyoxylate + L-Glutamate (R00372, EC 2.6.1.44). Catalysed by alanine-glyoxylate transaminase / serine-glyoxylate transaminase / serine-pyruvate transaminase: L593_05655.
  Glyoxylate => Glycine. L-Alanine + Glyoxylate <=> Pyruvate + Glycine (R00369, EC 2.6.1.44). Catalysed by alanine-glyoxylate transaminase / serine-glyoxylate transaminase / serine-pyruvate transaminase: L593_05655.
  5-Formyl-5,6,7,8-tetrahydromethanopterin <=> 5,10-Methenyltetrahydromethanopterin. 5,10-Methenyltetrahydromethanopterin + H2O <=> 5-Formyl-5,6,7,8-tetrahydromethanopterin + H+ (R03464, EC 3.5.4.27). Catalysed by methenyltetrahydromethanopterin cyclohydrolase: L593_12155.
  5,10-Methylenetetrahydromethanopterin => 5-Methyl-5,6,7,8-tetrahydromethanopterin. 5,10-Methylenetetrahydromethanopterin + Reduced coenzyme F420 <=> 5-Methyl-5,6,7,8-tetrahydromethanopterin + Coenzyme F420 (R04464, EC 1.5.98.2). Catalysed by 5,10-methylenetetrahydromethanopterin reductase: L593_00135.
  Acetate => Acetyl-CoA. ATP + Acetate + CoA <=> AMP + Diphosphate + Acetyl-CoA (R00235, EC 6.2.1.1). Catalysed by acetyl-CoA synthetase: L593_05370, L593_06455, L593_10375.
  10-Formyltetrahydrofolate => 5,10-Methenyltetrahydrofolate. 5,10-Methenyltetrahydrofolate + H2O <=> 10-Formyltetrahydrofolate + H+ (R01655, EC 3.5.4.9). Catalysed by methylenetetrahydrofolate dehydrogenase (NADP+) / methenyltetrahydrofolate cyclohydrolase: L593_12635.
  5,10-Methenyltetrahydrofolate => 5,10-Methylenetetrahydrofolate. 5,10-Methylenetetrahydrofolate + NADP+ <=> 5,10-Methenyltetrahydrofolate + NADPH (R01220, EC 1.5.1.5). Catalysed by methylenetetrahydrofolate dehydrogenase (NADP+) / methenyltetrahydrofolate cyclohydrolase: L593_12635.
  (S)-Malate <=> Pyruvate + CO2. (S)-Malate + NADP+ <=> Pyruvate + CO2 + NADPH + H+ (R00216, EC 1.1.1.40). Catalysed by malate dehydrogenase (oxaloacetate-decarboxylating)(NADP+): L593_08630.
  O-Acetyl-L-serine + Hydrogen sulfide => L-Cysteine. O-Acetyl-L-serine + Hydrogen sulfide <=> L-Cysteine + Acetate (R00897, EC 2.5.1.47). Catalysed by cysteine synthase: L593_09160.
  D-Ribose 5-phosphate <=> 5-Phospho-alpha-D-ribose 1-diphosphate. ATP + D-Ribose 5-phosphate <=> AMP + 5-Phospho-alpha-D-ribose 1-diphosphate (R01049, EC 2.7.6.1). Catalysed by ribose-phosphate pyrophosphokinase: L593_07265.
  Pyruvate => Acetyl-CoA. Pyruvate + CoA + NAD+ <=> Acetyl-CoA + CO2 + NADH + H+ (R00209, EC 1.2.1.104). Catalysed by pyruvate dehydrogenase E1 component subunit alpha: L593_02320, L593_09440; pyruvate dehydrogenase E1 component subunit beta: L593_09445; dihydrolipoyl dehydrogenase: L593_09470; pyruvate dehydrogenase E2 component (dihydrolipoyllysine-residue acetyltransferase): L593_09450.
  (S)-3-Hydroxybutanoyl-CoA <=> Acetoacetyl-CoA. (S)-3-Hydroxybutanoyl-CoA + NADP+ <=> Acetoacetyl-CoA + NADPH + H+ (R01976, EC 1.1.1.157). Catalysed by 3-hydroxybutyryl-CoA dehydrogenase: L593_06460, L593_13025.
  2-Oxoglutarate => Succinyl-CoA. 2-Oxoglutarate + CoA + NAD+ <=> Succinyl-CoA + CO2 + NADH + H+ (R08549, EC 1.2.1.105). Catalysed by dihydrolipoyl dehydrogenase: L593_09470.
  alpha-D-Glucose 6-phosphate <=> beta-D-Fructose 6-phosphate (R02740, EC 5.3.1.9). Catalysed by glucose-6-phosphate isomerase: L593_13185.
  L-Serine => Ammonia + Pyruvate. L-Serine <=> Pyruvate + Ammonia (R00220, EC 4.3.1.19). Catalysed by threonine dehydratase: L593_03380.

[Other genes on the map]
  L593_00670: theronine dehydrogenase-like Zn-dependent dehydrogenase [K22969; EC 1.1.1.47]
  L593_11675: alcohol dehydrogenase GroES domain-containing protein [K22969; EC 1.1.1.47]

The pathway described above: Carbon metabolism - Salinarchaeum sp. Harcht-Bsk1
KEGG pathway sali01200
Class: Pathway map

[Modules complete in this genome]
  Citrate cycle, first carbon oxidation, oxaloacetate => 2-oxoglutarate (M00010)
  Citrate cycle, second carbon oxidation, 2-oxoglutarate => oxaloacetate (M00011)
  Glycolysis, core module involving three-carbon compounds (M00002)
  PRPP biosynthesis, ribose-5P => PRPP (M00005)
  Pentose phosphate pathway, oxidative phase, glucose-6P => ribulose-5P (M00006)
  Citrate cycle (TCA cycle, Krebs cycle) (M00009)
  Propanoyl-CoA metabolism, propanoyl-CoA => succinyl-CoA (M00741)
  Glycine cleavage system (M00621)
  CAM (Crassulacean acid metabolism), dark (M00168)
  Pyruvate oxidation, pyruvate => acetyl-CoA (M00307)
  Semi-phosphorylative Entner-Doudoroff pathway, gluconate => glycerate-3P (M00308)
